Af4304 (TANG-Wentao/SRP_MetabolicModel): Transport, Outer Membrane Porin
Organism: an organism or community that the file does not name
4 reactions.
The model file names no subsystems; reactions are grouped by the subsystem or pathway that their identifiers have in BiGG, VMH, KEGG or MetaCyc, so a group may be only a fragment of its pathway.

- H2O [extracellular space] <-> H2O [cytosol]. H2Ot5, no gene assigned. MetaNetX MNXR98641.
- D-Glucose [cytosol] -> D-Glucose [extracellular space]. glucose transport (uniport), no gene assigned.
- Formate [cytosol] -> Formate [extracellular space]. formate transport via diffusion, no gene assigned.
- Butyrate [extracellular space] -> Butyrate [cytosol]. Butyrate_exchange, no gene assigned.